One subsystem of AGORA2 Escherichia coli KTE240, a genome-scale metabolic model of Escherichia coli KTE240, version 2.01: 1142 reactions (part 5 of 6).

- ATP [cytosol] + H2O [cytosol] + 3-(n-Morpholino)Propanesulfonic Acid [periplasm] => ADP [cytosol] + H+ [cytosol] + 3-(n-Morpholino)Propanesulfonic Acid [cytosol] + phosphate [cytosol]. MOPS transport via ABC system, periplasmatic, no gene assigned.
- Menaquinone 7 [cytosol] => Menaquinone 7 [periplasm]. Menaquinone 7 secretion, periplasmatic, no gene assigned.
- Menaquinone 7 [extracellular space] <=> Menaquinone 7 [periplasm]. Menaquinone 7 diffusion extracellular to periplasm, no gene assigned.
- Morphine 3-Glucuronide [extracellular space] <=> Morphine 3-Glucuronide [periplasm]. Morphine 3-Glucuronide diffusion extracellular to periplasm, no gene assigned.
- H+ [periplasm] + Morphine 3-Glucuronide [periplasm] => H+ [cytosol] + Morphine 3-Glucuronide [cytosol]. Glucuronate transport in via proton symport Morphine 3-Glucuronide, periplasmatic, no gene assigned.
- Morphine 6-Glucuronide [extracellular space] <=> Morphine 6-Glucuronide [periplasm]. Morphine 6-Glucuronide diffusion extracellular to periplasm, no gene assigned.
- H+ [periplasm] + Morphine 6-Glucuronide [periplasm] => H+ [cytosol] + Morphine 6-Glucuronide [cytosol]. Glucuronate transport in via proton symport Morphine 6-Glucuronide, periplasmatic, no gene assigned.
- Morphine [cytosol] => Morphine [periplasm]. beta-glucuronidase reaction product export Morphine, periplasmatic, no gene assigned.
- Morphine [extracellular space] <=> Morphine [periplasm]. Morphine diffusion extracellular to periplasm, no gene assigned.
- methanesulfonate [extracellular space] <=> methanesulfonate [periplasm]. methanesulfonate diffusion extracellular to periplasm, no gene assigned.
- ATP [cytosol] + H2O [cytosol] + methanesulfonate [periplasm] => ADP [cytosol] + H+ [cytosol] + methanesulfonate [cytosol] + phosphate [cytosol]. methanesulfonate transport via ABC system (periplasm), periplasmatic, no gene assigned.
- 5-Methyltetrahydrofolate [cytosol] => 5-Methyltetrahydrofolate [periplasm]. Transport of Thf, Extracellular , periplasmatic, no gene assigned.
- Metronidazole Beta-D-Glucuronide [extracellular space] <=> Metronidazole Beta-D-Glucuronide [periplasm]. Metronidazole Beta-D-Glucuronide diffusion extracellular to periplasm, no gene assigned.
- H+ [periplasm] + Metronidazole Beta-D-Glucuronide [periplasm] => H+ [cytosol] + Metronidazole Beta-D-Glucuronide [cytosol]. Glucuronate transport in via proton symport Metronidazole Beta-D-Glucuronide, periplasmatic, no gene assigned.
- Metronidazole [cytosol] => Metronidazole [periplasm]. beta-glucuronidase reaction product export Metronidazole, periplasmatic, no gene assigned.
- Metronidazole [extracellular space] <=> Metronidazole [periplasm]. Metronidazole diffusion extracellular to periplasm, no gene assigned.
- Sodium [extracellular space] <=> Sodium [periplasm]. Sodium diffusion extracellular to periplasm, no gene assigned.
- H+ [cytosol] + Nicotinate [cytosol] <=> H+ [periplasm] + Nicotinate [periplasm]. Nicotinic acid transport by proton symport reversible, periplasmatic, no gene assigned.
- Nicotinate [extracellular space] <=> Nicotinate [periplasm]. Nicotinate diffusion extracellular to periplasm, no gene assigned.
- H+ [periplasm] + Sodium [cytosol] <=> H+ [cytosol] + Sodium [periplasm]. Sodium Proton Antiporter (H:Na Is 1:1), periplasmatic, no gene assigned.
- H+ [cytosol] + Nicotinamide [cytosol] <=> H+ [periplasm] + Nicotinamide [periplasm]. Nicotinamide transport by proton symport reversible, periplasmatic, no gene assigned.
- Nicotinamide [extracellular space] <=> Nicotinamide [periplasm]. Nicotinamide diffusion extracellular to periplasm, no gene assigned.
- Nitrosochloramphenicol [extracellular space] <=> Nitrosochloramphenicol [periplasm]. Nitrosochloramphenicol diffusion extracellular to periplasm, no gene assigned.
- Ammonium [periplasm] <=> Ammonium [cytosol]. Transport of Ammonium ion, periplasmatic, no gene assigned.
- Ammonium [extracellular space] <=> Ammonium [periplasm]. Ammonium diffusion extracellular to periplasm, no gene assigned.
- NMN [extracellular space] <=> NMN [periplasm]. NMN diffusion extracellular to periplasm, no gene assigned.
- NMN [periplasm] => NMN [cytosol]. NMN permease, periplasmatic, no gene assigned.
- Nitrite [extracellular space] <=> Nitrite [periplasm]. Nitrite diffusion extracellular to periplasm, no gene assigned.
- H+ [periplasm] + Nitrite [periplasm] => H+ [cytosol] + Nitrite [cytosol]. nitrite transport in via proton symport, irreversible, periplasmatic, no gene assigned.
- Nitrite [cytosol] + Nitrate [periplasm] => Nitrite [periplasm] + Nitrate [cytosol]. nitrate transport in via nitrite antiport, periplasmatic, no gene assigned.
- Nitrate [extracellular space] <=> Nitrate [periplasm]. Nitrate diffusion extracellular to periplasm, no gene assigned.
- ATP [cytosol] + H2O [cytosol] + Nitrate [periplasm] => ADP [cytosol] + H+ [cytosol] + Nitrate [cytosol] + phosphate [cytosol]. nitrate transport via ABC system, periplasmatic (EC 3.6.3.26), no gene assigned.
- H+ [periplasm] + Nitrate [periplasm] => H+ [cytosol] + Nitrate [cytosol]. nitrate transport in via proton symport, periplasmatic, no gene assigned.
- Nisoldipine (M5) Glucuronide [extracellular space] <=> Nisoldipine (M5) Glucuronide [periplasm]. Nisoldipine (M5) Glucuronide diffusion extracellular to periplasm, no gene assigned.
- H+ [periplasm] + Nisoldipine (M5) Glucuronide [periplasm] => H+ [cytosol] + Nisoldipine (M5) Glucuronide [cytosol]. Glucuronate transport in via proton symport Nisoldipine (M5) Glucuronide, periplasmatic, no gene assigned.
- Nisoldipine (M5) [cytosol] => Nisoldipine (M5) [periplasm]. beta-glucuronidase reaction product export Nisoldipine (M5), periplasmatic, no gene assigned.
- Nisoldipine (M5) [extracellular space] <=> Nisoldipine (M5) [periplasm]. Nisoldipine (M5) diffusion extracellular to periplasm, no gene assigned.
- Norverapamil Glucuronide [extracellular space] <=> Norverapamil Glucuronide [periplasm]. Norverapamil Glucuronide diffusion extracellular to periplasm, no gene assigned.
- H+ [periplasm] + Norverapamil Glucuronide [periplasm] => H+ [cytosol] + Norverapamil Glucuronide [cytosol]. Glucuronate transport in via proton symport Norverapamil Glucuronide, periplasmatic, no gene assigned.
- Norverapamil [extracellular space] <=> Norverapamil [periplasm]. Norverapamil diffusion extracellular to periplasm, no gene assigned.
- Nitrazepam, Benzalin, Neozepam [extracellular space] <=> Nitrazepam, Benzalin, Neozepam [periplasm]. Nitrazepam, Benzalin, Neozepam diffusion extracellular to periplasm, no gene assigned.
- N-Hydroxylated Phenacetin Glucuronide [extracellular space] <=> N-Hydroxylated Phenacetin Glucuronide [periplasm]. N-Hydroxylated Phenacetin Glucuronide diffusion extracellular to periplasm, no gene assigned.
- N-Hydroxylated Phenacetin Glucuronide [periplasm] + H+ [periplasm] => N-Hydroxylated Phenacetin Glucuronide [cytosol] + H+ [cytosol]. Glucuronate transport in via proton symport N-Hydroxylated Phenacetin Glucuronide, periplasmatic, no gene assigned.
- N-Hydroxylated Phenacetin [cytosol] => N-Hydroxylated Phenacetin [periplasm]. beta-glucuronidase reaction product export N-Hydroxylated Phenacetin, periplasmatic, no gene assigned.
- N-Hydroxylated Phenacetin [extracellular space] <=> N-Hydroxylated Phenacetin [periplasm]. N-Hydroxylated Phenacetin diffusion extracellular to periplasm, no gene assigned.
- O2 [periplasm] => O2 [cytosol]. O2 transport in via diffusion, periplasmatic, no gene assigned.
- O2 [extracellular space] <=> O2 [periplasm]. O2 diffusion extracellular to periplasm, no gene assigned.
- octadecanoate (n-C18:0) [extracellular space] <=> octadecanoate (n-C18:0) [periplasm]. octadecanoate (n-C18:0) diffusion extracellular to periplasm, no gene assigned.
- H+ [periplasm] + octadecanoate (n-C18:0) [periplasm] => H+ [cytosol] + octadecanoate (n-C18:0) [cytosol]. Octadecanoate transport via proton symport, periplasmatic, no gene assigned.
- O-Desmethylepigalantamine Glucuronide [extracellular space] <=> O-Desmethylepigalantamine Glucuronide [periplasm]. O-Desmethylepigalantamine Glucuronide diffusion extracellular to periplasm, no gene assigned.
- H+ [periplasm] + O-Desmethylepigalantamine Glucuronide [periplasm] => H+ [cytosol] + O-Desmethylepigalantamine Glucuronide [cytosol]. Glucuronate transport in via proton symport O-Desmethylepigalantamine Glucuronide, periplasmatic, no gene assigned.
- O-Desmethylepigalantamine [cytosol] => O-Desmethylepigalantamine [periplasm]. beta-glucuronidase reaction product export O-Desmethylepigalantamine, periplasmatic, no gene assigned.
- O-Desmethylepigalantamine [extracellular space] <=> O-Desmethylepigalantamine [periplasm]. O-Desmethylepigalantamine diffusion extracellular to periplasm, no gene assigned.
- O-Desmethylgalantamine Glucuronide [extracellular space] <=> O-Desmethylgalantamine Glucuronide [periplasm]. O-Desmethylgalantamine Glucuronide diffusion extracellular to periplasm, no gene assigned.
- H+ [periplasm] + O-Desmethylgalantamine Glucuronide [periplasm] => H+ [cytosol] + O-Desmethylgalantamine Glucuronide [cytosol]. Glucuronate transport in via proton symport O-Desmethylgalantamine Glucuronide, periplasmatic, no gene assigned.
- O-Desmethylgalantamine [cytosol] => O-Desmethylgalantamine [periplasm]. beta-glucuronidase reaction product export O-Desmethylgalantamine, periplasmatic, no gene assigned.
- O-Desmethylgalantamine [extracellular space] <=> O-Desmethylgalantamine [periplasm]. O-Desmethylgalantamine diffusion extracellular to periplasm, no gene assigned.
- Etravarine Monohydroxylated Glucuronide (M7) [extracellular space] <=> Etravarine Monohydroxylated Glucuronide (M7) [periplasm]. Etravarine Monohydroxylated Glucuronide (M7) diffusion extracellular to periplasm, no gene assigned.
- H+ [periplasm] + Etravarine Monohydroxylated Glucuronide (M7) [periplasm] => H+ [cytosol] + Etravarine Monohydroxylated Glucuronide (M7) [cytosol]. Glucuronate transport in via proton symport Etravarine Monohydroxylated Glucuronide (M7), periplasmatic, no gene assigned.
- Etravarine Monohydroxylated (M1, M2, M3) [cytosol] => Etravarine Monohydroxylated (M1, M2, M3) [periplasm]. beta-glucuronidase reaction product export Etravarine Monohydroxylated (M1  M2  M3), periplasmatic, no gene assigned.
- Etravarine Monohydroxylated (M1, M2, M3) [extracellular space] <=> Etravarine Monohydroxylated (M1, M2, M3) [periplasm]. Etravarine Monohydroxylated (M1, M2, M3) diffusion extracellular to periplasm, no gene assigned.
- Phenobarbital O-Glucuronide [extracellular space] <=> Phenobarbital O-Glucuronide [periplasm]. Phenobarbital O-Glucuronide diffusion extracellular to periplasm, no gene assigned.
- H+ [periplasm] + Phenobarbital O-Glucuronide [periplasm] => H+ [cytosol] + Phenobarbital O-Glucuronide [cytosol]. Glucuronate transport in via proton symport Phenobarbital O-Glucuronide, periplasmatic, no gene assigned.
- P-Hydroxyphenobarbital [cytosol] => P-Hydroxyphenobarbital [periplasm]. beta-glucuronidase reaction product export P-Hydroxyphenobarbital, periplasmatic, no gene assigned.
- P-Hydroxyphenobarbital [extracellular space] <=> P-Hydroxyphenobarbital [periplasm]. P-Hydroxyphenobarbital diffusion extracellular to periplasm, no gene assigned.
- oxalate(2-) [cytosol] => oxalate(2-) [periplasm]. Oxalate secretion by diffusion, periplasmatic, no gene assigned.
- oxalate(2-) [extracellular space] <=> oxalate(2-) [periplasm]. oxalate(2-) diffusion extracellular to periplasm, no gene assigned.
- phenylacetate [extracellular space] <=> phenylacetate [periplasm]. phenylacetate diffusion extracellular to periplasm, no gene assigned.
- H+ [periplasm] + phenylacetate [periplasm] <=> H+ [cytosol] + phenylacetate [cytosol]. phenylacetate transport in via proton symporter, periplasmatic, no gene assigned.
- Lead [extracellular space] <=> Lead [periplasm]. Lead diffusion extracellular to periplasm, no gene assigned.
- ATP [cytosol] + H2O [cytosol] + Lead [cytosol] => ADP [cytosol] + H+ [cytosol] + Lead [periplasm] + phosphate [cytosol]. Lead (Pb+2) ABC transporter, periplasmatic, no gene assigned.
- p-Cresol [extracellular space] <=> p-Cresol [periplasm]. p-Cresol diffusion extracellular to periplasm, no gene assigned.
- H+ [periplasm] + p-Cresol [periplasm] <=> H+ [cytosol] + p-Cresol [cytosol]. p-cresol transport via proton symport, periplasmatic, no gene assigned.
- Protoheme [extracellular space] <=> Protoheme [periplasm]. Protoheme diffusion extracellular to periplasm, no gene assigned.
- ATP [cytosol] + H2O [cytosol] + Protoheme [periplasm] => ADP [cytosol] + H+ [cytosol] + Protoheme [cytosol] + phosphate [cytosol]. Heme transport via ABC system, periplasmatic, no gene assigned.
- L-phenylalanine [extracellular space] <=> L-phenylalanine [periplasm]. L-phenylalanine diffusion extracellular to periplasm, no gene assigned.
- H+ [periplasm] + L-phenylalanine [periplasm] => H+ [cytosol] + L-phenylalanine [cytosol]. L-phenylalanine transport via proton symport, periplasmatic, no gene assigned.
- L-phenylalanine [periplasm] <=> L-phenylalanine [cytosol]. Transport of L-Phenylalanine  via Diffusion, periplasmatic, no gene assigned.
- 3-(3-Hydroxyphenyl)Propionate Glucuronide [extracellular space] <=> 3-(3-Hydroxyphenyl)Propionate Glucuronide [periplasm]. 3-(3-Hydroxyphenyl)Propionate Glucuronide diffusion extracellular to periplasm, no gene assigned.
- H+ [periplasm] + 3-(3-Hydroxyphenyl)Propionate Glucuronide [periplasm] => H+ [cytosol] + 3-(3-Hydroxyphenyl)Propionate Glucuronide [cytosol]. Glucuronate transport in via proton symport 3-(3-Hydroxyphenyl)Propionate Glucuronide, periplasmatic, no gene assigned.
- p-hydroxyphenylpropionic acid [cytosol] => p-hydroxyphenylpropionic acid [periplasm]. beta-glucuronidase reaction product export 3-(3-hydroxyphenyl)propionate, periplasmatic, no gene assigned.
- p-hydroxyphenylpropionic acid [extracellular space] <=> p-hydroxyphenylpropionic acid [periplasm]. p-hydroxyphenylpropionic acid diffusion extracellular to periplasm, no gene assigned.
- Phenacetin Glucuronide [extracellular space] <=> Phenacetin Glucuronide [periplasm]. Phenacetin Glucuronide diffusion extracellular to periplasm, no gene assigned.
- H+ [periplasm] + Phenacetin Glucuronide [periplasm] => H+ [cytosol] + Phenacetin Glucuronide [cytosol]. Glucuronate transport in via proton symport Phenacetin Glucuronide, periplasmatic, no gene assigned.
- Pimelate [extracellular space] <=> Pimelate [periplasm]. Pimelate diffusion extracellular to periplasm, no gene assigned.
- Pimelate [periplasm] <=> Pimelate [cytosol]. pimelate transport via diffusion, reversible, periplasmatic, no gene assigned.
- ATP [cytosol] + H2O [cytosol] + phosphate [periplasm] => ADP [cytosol] + H+ [cytosol] + 2 phosphate [cytosol]. phosphate transport via ABC system, periplasmatic, no gene assigned.
- H+ [periplasm] + phosphate [periplasm] => H+ [cytosol] + phosphate [cytosol]. PIt6b irreversible, periplasmatic, no gene assigned.
- 3 Sodium [periplasm] + phosphate [periplasm] => 3 Sodium [cytosol] + phosphate [cytosol]. PIt7ir, periplasmatic, no gene assigned.
- phosphate [extracellular space] <=> phosphate [periplasm]. hydrogenphosphate diffusion extracellular to periplasm, no gene assigned.
- (R)-Pantothenate [extracellular space] <=> (R)-Pantothenate [periplasm]. (R)-Pantothenate diffusion extracellular to periplasm, no gene assigned.
- Sodium [periplasm] + (R)-Pantothenate [periplasm] => Sodium [cytosol] + (R)-Pantothenate [cytosol]. Pantothenate sodium symporter, periplasmatic, no gene assigned.
- H+ [cytosol] + Propionate [cytosol] <=> H+ [periplasm] + Propionate [periplasm]. Propionate transport via proton symport reversible, periplasmatic, no gene assigned.
- Propionate [extracellular space] <=> Propionate [periplasm]. propionate diffusion extracellular to periplasm, no gene assigned.
- Diphosphate [cytosol] => Diphosphate [periplasm]. Diphosphate exporter, periplasmatic, no gene assigned.
- Diphosphate [extracellular space] <=> Diphosphate [periplasm]. Diphosphate diffusion extracellular to periplasm, no gene assigned.
- Phenylpropanoate [extracellular space] <=> Phenylpropanoate [periplasm]. Phenylpropanoate diffusion extracellular to periplasm, no gene assigned.
- H+ [periplasm] + Phenylpropanoate [periplasm] <=> H+ [cytosol] + Phenylpropanoate [cytosol]. 3-phenylpropionate transport via proton symport, reversible, periplasmatic, no gene assigned.
- Probenecid Acyl Beta-D-Glucuronide [extracellular space] <=> Probenecid Acyl Beta-D-Glucuronide [periplasm]. Probenecid Acyl Beta-D-Glucuronide diffusion extracellular to periplasm, no gene assigned.
- H+ [periplasm] + Probenecid Acyl Beta-D-Glucuronide [periplasm] => H+ [cytosol] + Probenecid Acyl Beta-D-Glucuronide [cytosol]. Glucuronate transport in via proton symport Probenecid Acyl Beta-D-Glucuronide, periplasmatic, no gene assigned.
- Probenecid [cytosol] => Probenecid [periplasm]. beta-glucuronidase reaction product export Probenecid, periplasmatic, no gene assigned.
- Probenecid [extracellular space] <=> Probenecid [periplasm]. Probenecid diffusion extracellular to periplasm, no gene assigned.
- Prontosil Glucuronide [extracellular space] <=> Prontosil Glucuronide [periplasm]. Prontosil Glucuronide diffusion extracellular to periplasm, no gene assigned.
- H+ [periplasm] + Prontosil Glucuronide [periplasm] => H+ [cytosol] + Prontosil Glucuronide [cytosol]. Glucuronate transport in via proton symport Prontosil Glucuronide, periplasmatic, no gene assigned.
- Prontosil [cytosol] => Prontosil [periplasm]. beta-glucuronidase reaction product export Prontosil, periplasmatic, no gene assigned.
- Prontosil [extracellular space] <=> Prontosil [periplasm]. Prontosil diffusion extracellular to periplasm, no gene assigned.
- Propranolol Glucuronide [extracellular space] <=> Propranolol Glucuronide [periplasm]. Propranolol Glucuronide diffusion extracellular to periplasm, no gene assigned.
- H+ [periplasm] + Propranolol Glucuronide [periplasm] => H+ [cytosol] + Propranolol Glucuronide [cytosol]. Glucuronate transport in via proton symport Propranolol Glucuronide, periplasmatic, no gene assigned.
- Propranolol [cytosol] => Propranolol [periplasm]. beta-glucuronidase reaction product export Propranolol, periplasmatic, no gene assigned.
- Propranolol [extracellular space] <=> Propranolol [periplasm]. Propranolol diffusion extracellular to periplasm, no gene assigned.
- L-proline [extracellular space] <=> L-proline [periplasm]. L-proline diffusion extracellular to periplasm, no gene assigned.
- L-proline [periplasm] <=> L-proline [cytosol]. Transport of Proline via Pat4, periplasmatic, no gene assigned.
- ATP [cytosol] + H2O [cytosol] + L-proline [periplasm] => ADP [cytosol] + H+ [cytosol] + phosphate [cytosol] + L-proline [cytosol]. L-proline transport via ABC system, periplasmatic, no gene assigned.
- H+ [periplasm] + L-proline [periplasm] => H+ [cytosol] + L-proline [cytosol]. L proline transport in via proton symport, periplasmatic, no gene assigned.
- Sodium [periplasm] + L-proline [periplasm] => Sodium [cytosol] + L-proline [cytosol]. Na+/Proline-L Symporter, periplasmatic, no gene assigned.
- Paroxetine Mii Glucuronide [extracellular space] <=> Paroxetine Mii Glucuronide [periplasm]. Paroxetine Mii Glucuronide diffusion extracellular to periplasm, no gene assigned.
- H+ [periplasm] + Paroxetine Mii Glucuronide [periplasm] => H+ [cytosol] + Paroxetine Mii Glucuronide [cytosol]. Glucuronate transport in via proton symport Paroxetine Mii Glucuronide, periplasmatic, no gene assigned.
- Paroxetine Mii [cytosol] => Paroxetine Mii [periplasm]. beta-glucuronidase reaction product export Paroxetine Mii, periplasmatic, no gene assigned.
- Paroxetine Mii [extracellular space] <=> Paroxetine Mii [periplasm]. Paroxetine Mii diffusion extracellular to periplasm, no gene assigned.
- Paroxetine Mi Glucuronide [extracellular space] <=> Paroxetine Mi Glucuronide [periplasm]. Paroxetine Mi Glucuronide diffusion extracellular to periplasm, no gene assigned.
- H+ [periplasm] + Paroxetine Mi Glucuronide [periplasm] => H+ [cytosol] + Paroxetine Mi Glucuronide [cytosol]. Glucuronate transport in via proton symport Paroxetine Mi Glucuronide, periplasmatic, no gene assigned.
- Paroxetine Mi [cytosol] => Paroxetine Mi [periplasm]. beta-glucuronidase reaction product export Paroxetine Mi, periplasmatic, no gene assigned.
- Paroxetine Mi [extracellular space] <=> Paroxetine Mi [periplasm]. Paroxetine Mi diffusion extracellular to periplasm, no gene assigned.
- pitavastatin-glucuronide [extracellular space] <=> pitavastatin-glucuronide [periplasm]. pitavastatin-glucuronide diffusion extracellular to periplasm, no gene assigned.
- H+ [periplasm] + pitavastatin-glucuronide [periplasm] => H+ [cytosol] + pitavastatin-glucuronide [cytosol]. Glucuronate transport in via proton symport pitavastatin-glucuronide, periplasmatic, no gene assigned.
- pitavastatin [cytosol] => pitavastatin [periplasm]. beta-glucuronidase reaction product export pitavastatin, periplasmatic, no gene assigned.
- pitavastatin [extracellular space] <=> pitavastatin [periplasm]. pitavastatin diffusion extracellular to periplasm, no gene assigned.
- pravastatin glucuronide [extracellular space] <=> pravastatin glucuronide [periplasm]. pravastatin glucuronide diffusion extracellular to periplasm, no gene assigned.
- H+ [periplasm] + pravastatin glucuronide [periplasm] => H+ [cytosol] + pravastatin glucuronide [cytosol]. Glucuronate transport in via proton symport pravastatin glucuronide, periplasmatic, no gene assigned.
- pravastatin [cytosol] => pravastatin [periplasm]. beta-glucuronidase reaction product export pravastatin, periplasmatic, no gene assigned.
- pravastatin [extracellular space] <=> pravastatin [periplasm]. pravastatin diffusion extracellular to periplasm, no gene assigned.
- Pyridoxamine [extracellular space] <=> Pyridoxamine [periplasm]. Pyridoxamine diffusion extracellular to periplasm, no gene assigned.
- ATP [cytosol] + H2O [cytosol] + Pyridoxamine [periplasm] => ADP [cytosol] + H+ [cytosol] + phosphate [cytosol] + Pyridoxamine [cytosol]. Pyridoxamine transport via ECF transporter, periplasmatic, no gene assigned.
- Pyridoxine [extracellular space] <=> Pyridoxine [periplasm]. Pyridoxine diffusion extracellular to periplasm, no gene assigned.
- ATP [cytosol] + H2O [cytosol] + Pyridoxine [periplasm] => ADP [cytosol] + H+ [cytosol] + phosphate [cytosol] + Pyridoxine [cytosol]. Pyridoxine transport via ECF transporter, periplasmatic, no gene assigned.
- Pyridoxal [extracellular space] <=> Pyridoxal [periplasm]. Pyridoxal diffusion extracellular to periplasm, no gene assigned.
- ATP [cytosol] + H2O [cytosol] + Pyridoxal [periplasm] => ADP [cytosol] + H+ [cytosol] + phosphate [cytosol] + Pyridoxal [cytosol]. Pyridoxal transport via ECF transporter, periplasmatic, no gene assigned.
- Lactam N-Glucuronide Of R406 [extracellular space] <=> Lactam N-Glucuronide Of R406 [periplasm]. Lactam N-Glucuronide Of R406 diffusion extracellular to periplasm, no gene assigned.
- H+ [periplasm] + Lactam N-Glucuronide Of R406 [periplasm] => H+ [cytosol] + Lactam N-Glucuronide Of R406 [cytosol]. Glucuronate transport in via proton symport Lactam N-Glucuronide Of R406, periplasmatic, no gene assigned.
- R406 [cytosol] => R406 [periplasm]. beta-glucuronidase reaction product export R406, periplasmatic, no gene assigned.
- R406 [extracellular space] <=> R406 [periplasm]. R406 diffusion extracellular to periplasm, no gene assigned.
- Glucuronide R529 [extracellular space] <=> Glucuronide R529 [periplasm]. Glucuronide R529 diffusion extracellular to periplasm, no gene assigned.
- H+ [periplasm] + Glucuronide R529 [periplasm] => H+ [cytosol] + Glucuronide R529 [cytosol]. Glucuronate transport in via proton symport Glucuronide R529, periplasmatic, no gene assigned.
- R529 [cytosol] => R529 [periplasm]. beta-glucuronidase reaction product export R529, periplasmatic, no gene assigned.
- R529 [extracellular space] <=> R529 [periplasm]. R529 diffusion extracellular to periplasm, no gene assigned.
- R788 (Fostamatinib) [extracellular space] <=> R788 (Fostamatinib) [periplasm]. R788 (Fostamatinib) diffusion extracellular to periplasm, no gene assigned.
- regorafenib-N-ß-glucuronide [extracellular space] <=> regorafenib-N-ß-glucuronide [periplasm]. regorafenib-N-?î?Ö-glucuronide diffusion extracellular to periplasm, no gene assigned.
- H+ [periplasm] + regorafenib-N-ß-glucuronide [periplasm] => H+ [cytosol] + regorafenib-N-ß-glucuronide [cytosol]. Glucuronate transport in via proton symport regorafenib-glucuronide, periplasmatic, no gene assigned.
- Regorafenib [cytosol] => Regorafenib [periplasm]. beta-glucuronidase reaction product export regorafenib, periplasmatic, no gene assigned.
- Regorafenib [extracellular space] <=> Regorafenib [periplasm]. Regorafenib diffusion extracellular to periplasm, no gene assigned.
- Repaglinide Acyl-Beta-D-Glucuronide [extracellular space] <=> Repaglinide Acyl-Beta-D-Glucuronide [periplasm]. Repaglinide Acyl-Beta-D-Glucuronide diffusion extracellular to periplasm, no gene assigned.
- H+ [periplasm] + Repaglinide Acyl-Beta-D-Glucuronide [periplasm] => H+ [cytosol] + Repaglinide Acyl-Beta-D-Glucuronide [cytosol]. Glucuronate transport in via proton symport Repaglinide Acyl-Beta-D-Glucuronide, periplasmatic, no gene assigned.
- Repaglinide [cytosol] => Repaglinide [periplasm]. beta-glucuronidase reaction product export Repaglinide, periplasmatic, no gene assigned.
- Repaglinide [extracellular space] <=> Repaglinide [periplasm]. Repaglinide diffusion extracellular to periplasm, no gene assigned.
- Riboflavin [extracellular space] <=> Riboflavin [periplasm]. Riboflavin diffusion extracellular to periplasm, no gene assigned.
- H+ [periplasm] + Riboflavin [periplasm] <=> H+ [cytosol] + Riboflavin [cytosol]. riboflavin transport in via proton symport reversible, periplasmatic, no gene assigned.
- D-ribose [extracellular space] <=> D-ribose [periplasm]. D-ribose diffusion extracellular to periplasm, no gene assigned.
- ATP [cytosol] + H2O [cytosol] + D-ribose [periplasm] => ADP [cytosol] + H+ [cytosol] + phosphate [cytosol] + D-ribose [cytosol]. D-ribose transport via ABC system, periplasmatic (EC 3.6.3.17), no gene assigned.
- ATP [cytosol] + H2O [cytosol] + D-ribose [cytosol] => ADP [cytosol] + H+ [cytosol] + phosphate [cytosol] + D-ribose [periplasm]. D-ribose transport out via ABC system, periplasmatic, no gene assigned.
- L-Rhamnose [extracellular space] <=> L-Rhamnose [periplasm]. L-Rhamnose diffusion extracellular to periplasm, no gene assigned.
- H+ [periplasm] + L-Rhamnose [periplasm] <=> H+ [cytosol] + L-Rhamnose [cytosol]. L-rhamnose transport via proton symport, periplasmatic, no gene assigned.
- SKF 104557 Carbamyl Glucuronide [extracellular space] <=> SKF 104557 Carbamyl Glucuronide [periplasm]. SKF 104557 Carbamyl Glucuronide diffusion extracellular to periplasm, no gene assigned.
- H+ [periplasm] + SKF 104557 Carbamyl Glucuronide [periplasm] => H+ [cytosol] + SKF 104557 Carbamyl Glucuronide [cytosol]. Glucuronate transport in via proton symport SKF 104557 Carbamyl Glucuronide, periplasmatic, no gene assigned.
- SKF 104557 (N-Despropyl Ropinirole) [cytosol] => SKF 104557 (N-Despropyl Ropinirole) [periplasm]. beta-glucuronidase reaction product export SKF 104557  (N-Despropyl Ropinirole), periplasmatic, no gene assigned.
- SKF 104557 (N-Despropyl Ropinirole) [extracellular space] <=> SKF 104557 (N-Despropyl Ropinirole) [periplasm]. SKF 104557  (N-Despropyl Ropinirole) diffusion extracellular to periplasm, no gene assigned.
- SKF 96990 Glucuronide [extracellular space] <=> SKF 96990 Glucuronide [periplasm]. SKF 96990 Glucuronide diffusion extracellular to periplasm, no gene assigned.
- H+ [periplasm] + SKF 96990 Glucuronide [periplasm] => H+ [cytosol] + SKF 96990 Glucuronide [cytosol]. Glucuronate transport in via proton symport SKF 96990 Glucuronide, periplasmatic, no gene assigned.
- SKF 96990 [cytosol] => SKF 96990 [periplasm]. beta-glucuronidase reaction product export SKF 96990, periplasmatic, no gene assigned.
- SKF 96990 [extracellular space] <=> SKF 96990 [periplasm]. SKF 96990 diffusion extracellular to periplasm, no gene assigned.
- SKF 89124 Glucuronide [extracellular space] <=> SKF 89124 Glucuronide [periplasm]. SKF 89124 Glucuronide diffusion extracellular to periplasm, no gene assigned.
- H+ [periplasm] + SKF 89124 Glucuronide [periplasm] => H+ [cytosol] + SKF 89124 Glucuronide [cytosol]. Glucuronate transport in via proton symport SKF 89124 Glucuronide, periplasmatic, no gene assigned.
- Hydroxy Ropinirole [cytosol] => Hydroxy Ropinirole [periplasm]. beta-glucuronidase reaction product export Hydroxy Ropinirole, periplasmatic, no gene assigned.
- Hydroxy Ropinirole [extracellular space] <=> Hydroxy Ropinirole [periplasm]. Hydroxy Ropinirole diffusion extracellular to periplasm, no gene assigned.
- rosuvastatin-glucuronide [extracellular space] <=> rosuvastatin-glucuronide [periplasm]. rosuvastatin-glucuronide diffusion extracellular to periplasm, no gene assigned.
- H+ [periplasm] + rosuvastatin-glucuronide [periplasm] => H+ [cytosol] + rosuvastatin-glucuronide [cytosol]. Glucuronate transport in via proton symport rosuvastatin-glucuronide, periplasmatic, no gene assigned.
- rosuvastatin [cytosol] => rosuvastatin [periplasm]. beta-glucuronidase reaction product export rosuvastatin, periplasmatic, no gene assigned.
- rosuvastatin [extracellular space] <=> rosuvastatin [periplasm]. rosuvastatin diffusion extracellular to periplasm, no gene assigned.
- R-6-Hydroxywarfarin Glucuronate [extracellular space] <=> R-6-Hydroxywarfarin Glucuronate [periplasm]. R-6-Hydroxywarfarin Glucuronate diffusion extracellular to periplasm, no gene assigned.
- R-6-Hydroxywarfarin Glucuronate [periplasm] + H+ [periplasm] => R-6-Hydroxywarfarin Glucuronate [cytosol] + H+ [cytosol]. Glucuronate transport in via proton symport R-6-Hydroxywarfarin Glucuronate, periplasmatic, no gene assigned.
- R-6-Hydroxywarfarin [cytosol] => R-6-Hydroxywarfarin [periplasm]. beta-glucuronidase reaction product export R-6-Hydroxywarfarin, periplasmatic, no gene assigned.
- R-6-Hydroxywarfarin [extracellular space] <=> R-6-Hydroxywarfarin [periplasm]. R-6-Hydroxywarfarin diffusion extracellular to periplasm, no gene assigned.
- R-7-Hydroxy Warfarin Glucuronate [extracellular space] <=> R-7-Hydroxy Warfarin Glucuronate [periplasm]. R-7-Hydroxy Warfarin Glucuronate diffusion extracellular to periplasm, no gene assigned.
- R-7-Hydroxy Warfarin Glucuronate [periplasm] + H+ [periplasm] => R-7-Hydroxy Warfarin Glucuronate [cytosol] + H+ [cytosol]. Glucuronate transport in via proton symport R-7-Hydroxy Warfarin Glucuronate, periplasmatic, no gene assigned.
- R-7-Hydroxywarfarin [cytosol] => R-7-Hydroxywarfarin [periplasm]. beta-glucuronidase reaction product export R-7-Hydroxywarfarin, periplasmatic, no gene assigned.
- R-7-Hydroxywarfarin [extracellular space] <=> R-7-Hydroxywarfarin [periplasm]. R-7-Hydroxywarfarin diffusion extracellular to periplasm, no gene assigned.
- R-8-Hydroxywarfarin Glucuronate [extracellular space] <=> R-8-Hydroxywarfarin Glucuronate [periplasm]. R-8-Hydroxywarfarin Glucuronate diffusion extracellular to periplasm, no gene assigned.
- R-8-Hydroxywarfarin Glucuronate [periplasm] + H+ [periplasm] => R-8-Hydroxywarfarin Glucuronate [cytosol] + H+ [cytosol]. Glucuronate transport in via proton symport R-8-Hydroxywarfarin Glucuronate, periplasmatic, no gene assigned.
- R-8-Hydroxywarfarin [cytosol] => R-8-Hydroxywarfarin [periplasm]. beta-glucuronidase reaction product export R-8-Hydroxywarfarin, periplasmatic, no gene assigned.
- R-8-Hydroxywarfarin [extracellular space] <=> R-8-Hydroxywarfarin [periplasm]. R-8-Hydroxywarfarin diffusion extracellular to periplasm, no gene assigned.
- Salicin [extracellular space] <=> Salicin [periplasm]. Salicin diffusion extracellular to periplasm, no gene assigned.
- Phosphoenolpyruvate [cytosol] + Salicin [periplasm] => Pyruvate [cytosol] + Salicin 6-phosphate [cytosol]. salicin transport via PEP:Pyr PTS, periplasmatic, no gene assigned.
- D-glucitol [extracellular space] <=> D-glucitol [periplasm]. D-glucitol diffusion extracellular to periplasm, no gene assigned.
- Phosphoenolpyruvate [cytosol] + D-glucitol [periplasm] => Pyruvate [cytosol] + D-Sorbitol 6-phosphate [cytosol]. D sorbitol transport via PEPPyr PTS, periplasmatic, no gene assigned.
- Sb-611855 (Intermediate Of M3) [cytosol] => Sb-611855 (Intermediate Of M3) [periplasm]. beta-glucuronidase reaction product export Sb-611855 (Intermediate Of M3), periplasmatic, no gene assigned.
- Sb-611855 (Intermediate Of M3) [extracellular space] <=> Sb-611855 (Intermediate Of M3) [periplasm]. Sb-611855 (Intermediate Of M3) diffusion extracellular to periplasm, no gene assigned.
- Sb_Y (Intermediate Of M4) [cytosol] => Sb_Y (Intermediate Of M4) [periplasm]. beta-glucuronidase reaction product export Sb_Y (Intermediate Of M4), periplasmatic, no gene assigned.
- Sb_Y (Intermediate Of M4) [extracellular space] <=> Sb_Y (Intermediate Of M4) [periplasm]. Sb_Y (Intermediate Of M4) diffusion extracellular to periplasm, no gene assigned.
- SCH 488128 [extracellular space] <=> SCH 488128 [periplasm]. SCH 488128 diffusion extracellular to periplasm, no gene assigned.
- H+ [periplasm] + SCH 488128 [periplasm] => H+ [cytosol] + SCH 488128 [cytosol]. Glucuronate transport in via proton symport SCH 488128, periplasmatic, no gene assigned.
- SCH 57871 Glucuronide [extracellular space] <=> SCH 57871 Glucuronide [periplasm]. SCH 57871 Glucuronide diffusion extracellular to periplasm, no gene assigned.

Subsystem: Transport, periplasmatic